iRH830_sap.smbl (St659/SodalisFBAEvolution): Tyrosine, Tryptophan, and Phenylalanine Metabolism
Organism: an organism or community that the file does not name
19 reactions.
The model file names no subsystems; reactions are grouped by the subsystem or pathway that their identifiers have in BiGG, VMH, KEGG or MetaCyc, so a group may be only a fragment of its pathway.

1. 3-deoxy-D-arabino-heptulosonate 7-phosphate synthetase (DDPA), EC 2.5.1.54
   D-Erythrose 4-phosphate + H2O + Phosphoenolpyruvate -> 2-Dehydro-3-deoxy-D-arabino-heptonate 7-phosphate + Phosphate  (cytosol)

2. 3-dehydroquinate synthase (DHQS), EC 4.2.3.4
   2-Dehydro-3-deoxy-D-arabino-heptonate 7-phosphate -> 3-Dehydroquinate + Phosphate  (cytosol)

3. 3-dehydroquinate dehydratase, irreversible (DHQTi), EC 4.2.1.10
   3-Dehydroquinate <-> 3-Dehydroshikimate + H2O  (cytosol)

4. Shikimate dehydrogenase (SHK3Dr), EC 1.1.1.25, 1.1.1.282
   3-Dehydroshikimate + H+ + NADPH <-> NADP+ + Shikimate  (cytosol)

5. Shikimate kinase (SHKK), EC 2.7.1.71
   ATP C10H12N5O13P3 + Shikimate -> ADP C10H12N5O10P2 + H+ + Shikimate 5-phosphate  (cytosol)

6. 3-phosphoshikimate 1-carboxyvinyltransferase (PSCVT), EC 2.5.1.19
   Phosphoenolpyruvate + Shikimate 5-phosphate <-> 5-O-(1-Carboxyvinyl)-3-phosphoshikimate + Phosphate  (cytosol)

7. Chorismate synthase (CHORS), EC 4.2.3.5
   5-O-(1-Carboxyvinyl)-3-phosphoshikimate -> Chorismate + Phosphate  (cytosol)

8. Anthranilate synthase (ANS), EC 4.1.3.27
   Chorismate + L-Glutamine -> Anthranilate + L-Glutamate + H+ + Pyruvate  (cytosol)

9. Anthranilate phosphoribosyltransferase (ANPRT), EC 2.4.2.18
   Anthranilate + 5-Phospho-alpha-D-ribose 1-diphosphate -> Diphosphate + N-(5-Phospho-D-ribosyl)anthranilate  (cytosol)

10. Phosphoribosylanthranilate isomerase (irreversible) (PRAIi), EC 5.3.1.24
   N-(5-Phospho-D-ribosyl)anthranilate -> 1-(2-Carboxyphenylamino)-1-deoxy-D-ribulose 5-phosphate  (cytosol)

11. Indole-3-glycerol-phosphate synthase (IGPS), EC 4.1.1.48
   1-(2-Carboxyphenylamino)-1-deoxy-D-ribulose 5-phosphate + H+ -> C'-(3-Indolyl)-glycerol 3-phosphate + CO2 + H2O  (cytosol)

12. Tryptophan synthase (indoleglycerol phosphate) (TRPS1), EC 4.2.1.20
   C'-(3-Indolyl)-glycerol 3-phosphate + L-Serine -> Glyceraldehyde 3-phosphate + H2O + L-Tryptophan  (cytosol)

13. Tryptophan synthase (indoleglycerol phosphate) (TRPS3), EC 4.1.2.8, 4.2.1.20
   C'-(3-Indolyl)-glycerol 3-phosphate -> Glyceraldehyde 3-phosphate + Indole  (cytosol)

14. Tryptophan synthase (indole) (TRPS2), EC 4.2.1.122, 4.2.1.20
   Indole + L-Serine -> H2O + L-Tryptophan  (cytosol)

15. Phenylalanine transaminase (PHETA1), EC 2.6.1.1, 2.6.1.5, 2.6.1.57
   2-Oxoglutarate + L-Phenylalanine <-> L-Glutamate + Phenylpyruvate  (cytosol)

16. Tyrosine transaminase (TYRTA), EC 2.6.1.1, 2.6.1.5, 2.6.1.57
   2-Oxoglutarate + L-Tyrosine <-> 3-(4-Hydroxyphenyl)pyruvate + L-Glutamate  (cytosol)

17. Chorismate mutase (CHORM), EC 5.4.99.5
   Chorismate -> Prephenate  (cytosol)

18. Prephenate dehydrogenase (PPND), EC 1.3.1.12
   NAD+ + Prephenate -> 3-(4-Hydroxyphenyl)pyruvate + CO2 + NADH  (cytosol)

19. Prephenate dehydratase (PPNDH), EC 4.2.1.51, 4.2.1.91
   H+ + Prephenate -> CO2 + H2O + Phenylpyruvate  (cytosol)